One subsystem of KBase model GCF_000321415.2, a genome-scale metabolic model of Thioalkalivibrio nitratireducens DSM 14787: 16 reactions and 18 genes.
The model file names no subsystems; reactions are grouped by the subsystem or pathway that their identifiers have in BiGG, VMH, KEGG or MetaCyc, so a group may be only a fragment of its pathway.

reaction | equation | compartment | EC | gene rule | PMID
ATP:L-aspartate 4-phosphotransferase | ATP + L-Aspartate ⇌ ADP + 4-Phospho-L-aspartate | cytosol | 2.7.2.4 | TVNIR_RS06840 | -
L-Aspartate-4-semialdehyde:NADP+ oxidoreductase (phosphorylating) | NADPH + H+ + 4-Phospho-L-aspartate → NADP + Phosphate + L-Aspartate4-semialdehyde | cytosol | 1.2.1.11 | TVNIR_RS05655 | -
L-Homoserine:NAD+ oxidoreductase | NAD + L-Homoserine ⇌ NADH + H+ + L-Aspartate4-semialdehyde | cytosol | 1.1.1.3 | TVNIR_RS13925 | -
L-Homoserine:NADP+ oxidoreductase | NADP + L-Homoserine ⇌ NADPH + H+ + L-Aspartate4-semialdehyde | cytosol | 1.1.1.3 | TVNIR_RS13925 | -
O-phospho-L-serine phosphohydrolase | H2O + phosphoserine → Phosphate + L-Serine | cytosol | 3.1.3.3 | TVNIR_RS16350 and TVNIR_RS03275 | -
5,10-Methylenetetrahydrofolate:glycine hydroxymethyltransferase | H2O + Glycine + 5-10-Methylenetetrahydrofolate ⇌ L-Serine + Tetrahydrofolate | cytosol | 2.1.2.1 | TVNIR_RS13610 | -
L-Serine:pyruvate aminotransferase | Pyruvate + L-Serine ⇌ L-Alanine + Hydroxypyruvate | cytosol | 2.6.1.51 | TVNIR_RS13640 | -
L-serine hydro-lyase [adding 1-C-(indol-3-yl)glycerol 3-phosphate; L-tryptophan and glyceraldehyde-3-phosphate-forming] | L-Serine + Indoleglycerol phosphate → H2O + L-Tryptophan + Glyceraldehyde3-phosphate | cytosol | 4.2.1.20 | TVNIR_RS05685 and TVNIR_RS05680 | -
S-aminomethyldihydrolipoylprotein:(6S)-tetrahydrofolate aminomethyltransferase (ammonia-forming) | Tetrahydrofolate + S-Aminomethyldihydrolipoylprotein → NH3 + 5-10-Methylenetetrahydrofolate + Dihydrolipolprotein | cytosol | 2.1.2.10 | TVNIR_RS04940 and TVNIR_RS04945 | -
dihydrolipoylprotein:NAD+ oxidoreductase | NAD + Dihydrolipolprotein ⇌ NADH + H+ + Lipoylprotein | cytosol | 1.8.1.4 | TVNIR_RS04945 or (TVNIR_RS04955 and TVNIR_RS04950 and TVNIR_RS04945) | -
glycine:lipoylprotein oxidoreductase (decarboxylating and acceptor-aminomethylating) | Glycine + H+ + Lipoylprotein → CO2 + S-Aminomethyldihydrolipoylprotein | cytosol | 1.4.4.2 | TVNIR_RS04955 or TVNIR_RS04950 | -
3-Phospho-D-glycerate:NAD+ 2-oxidoreductase | NAD + 3-Phosphoglycerate ⇌ NADH + H+ + 3-Phosphonooxypyruvate | cytosol | 1.1.1.95 | TVNIR_RS08515 and TVNIR_RS09925 | -
3-Phosphoserine:2-oxoglutarate aminotransferase | 2-Oxoglutarate + phosphoserine ⇌ L-Glutamate + 3-Phosphonooxypyruvate | cytosol | 2.6.1.52 | TVNIR_RS08520 | -
ATP:L-homoserine O-phosphotransferase | ATP + L-Homoserine → ADP + H+ + O-Phospho-L-homoserine | cytosol | 2.7.1.39 | - | -
O-phospho-L-homoserine phosphate-lyase (adding water;L-threonine-forming) | H2O + O-Phospho-L-homoserine → Phosphate + L-Threonine | cytosol | 4.2.3.1, 4.2.99.2 | TVNIR_RS13920 | -
L-threonine ammonia-lyase (2-oxobutanoate-forming) | L-Threonine → NH3 + 2-Oxobutyrate | cytosol | 4.3.1.19 | TVNIR_RS04830 | -

Subsystem: Glycine, serine and threonine metabolism